Tyrosine metabolism in Bacillus cereus VD021
Subsystem of AGORA2 Bacillus cereus VD021, a genome-scale metabolic model of Bacillus cereus VD021, version 2.01. It holds 11 reactions and 43 genes.

1. 3, 4-Dihydroxyphenylethyleneglycol:NAD+ Oxidoreductase (34DHOXPEGOX), EC 1.1.1.1
   3,4-Dihydroxymandelaldehyde + H+ + NADH <=> 3,4-Dihydroxyphenylethyleneglycol + NAD+  (cytosol)
   Genes: WP_002141613.1 or WP_012260483.1 or IIC_RS00475 or IIC_RS17365 or WP_016101887.1 or WP_016101759.1 or IIC_RS15350

2. 3-Hydroxyphenylacetate,NADH:oxygen oxidoreductase (3-hydroxylating) (3HPHACOX), EC 1.14.13.3
   3-Hydroxyphenylacetate + H+ + NADH + O2 => (3,4-dihydroxyphenyl)acetate + H2O + NAD+  (cytosol)
   Genes: IIC_RS24640

3. 3-Maleylpyruvate cis-trans-isomerase (MPTI)
   Maleylpyruvate <=> 3-Fumarylpyruvate  (cytosol)
   Genes: WP_002031835.1 or WP_002011303.1 or WP_016102541.1 or WP_002030207.1

4. prephenate dehydrogenase (PPND), EC 1.3.1.12
   NAD+ + Prephenate => 3-(4-hydroxyphenyl)pyruvate + CO2 + NADH  (cytosol)
   Genes: 1053224.3.1504_15.peg

5. 4-Hydroxyphenylpyruvate:Oxygen Oxidoreductase (34HPPOR), EC 1.13.11.27
   3-(4-hydroxyphenyl)pyruvate + O2 => CO2 + homogentisate  (cytosol)
   Genes: (IIC_RS30130 or WP_002140158.1) or (WP_002140158.1 or IIC_RS30130)

6. Homogentisate:Oxygen 1, 2-Oxidoreductase (Decyclizing) (HGNTOR), EC 1.13.11.5
   homogentisate + O2 => 4-maleylacetoacetate + H+  (cytosol)
   Genes: IIC_RS30140 or WP_002140161.1

7. 4-Hydroxyphenylpyruvate:oxygen oxidoreductase (decarboxylating) (34HPPORdc)
   2 3-(4-hydroxyphenyl)pyruvate + O2 => 2 4-hydroxyphenylacetate + 2 CO2  (cytosol)
   Genes: WP_016102050.1

8. 4-hydroxyphenylacetate,nadh[c]:oxygen oxidoreductase (3-hydroxylating) (4HP34DHPD), EC 1.14.13.3
   4-hydroxyphenylacetate + H+ + NADH + O2 => (3,4-dihydroxyphenyl)acetate + H2O + NAD+  (cytosol)
   Genes: IIC_RS24640

9. Tyrosine Transaminase (TYRTA), EC 2.6.1.1, 2.6.1.5, 2.6.1.57, 2.6.1.9
   2-Oxoglutarate + L-tyrosine <=> 3-(4-hydroxyphenyl)pyruvate + L-glutamate  (cytosol)
   Genes: 1053224.3.1419_21.peg or 1053224.3.1503_17_20.peg or 1053224.3.1503_17_20.peg or 1053224.3.1732_21.peg or 1053224.3.1833_16_21.peg or 1053224.3.1833_16_21.peg or 1053224.3.1863_17_20.peg or 1053224.3.1863_17_20.peg or 1053224.3.2987_21.peg or 1053224.3.3058_21.peg or 1053224.3.3069_21.peg or 1053224.3.3616_21.peg or 1053224.3.3648_21.peg or 1053224.3.3653_21.peg or 1053224.3.5704_21.peg or 1053224.3.769_21.peg

10. PrephenateNADP+ oxidoreductase(decarboxylating) (PPND2), EC 1.3.1.13
   NADP+ + Prephenate => 3-(4-hydroxyphenyl)pyruvate + CO2 + NADPH  (cytosol)
   Genes: IIC_RS07255 or WP_002084896.1

11. ATP:[protein]-L-tyrosine O-phosphotransferase (receptor-type) (PTPT)
   ATP + H+ + Protein tyrosine <=> Protein Tyrosine Phosphate + ADP  (cytosol)
   Genes: WP_002031994.1 or WP_033715022.1 or WP_016101667.1 or WP_002143227.1 or WP_002016395.1 or WP_002084561.1 or WP_002087141.1 or WP_033715115.1 or WP_000438998.1 or WP_033715135.1